Exchange/demand reaction in Homo sapiens
Subsystem of ASYNPD (opencobra/COBRA.papers), a genome-scale metabolic model of Homo sapiens. It holds 211 reactions.

reaction | equation | compartment | EC | gene rule | PMID
Demand for ATP, Cytosolic | Water + Adenosine Triphosphate => Proton + Adenosine Diphosphate + Orthophosphate | cytosol | 3.6.1.15, 3.6.1.3, 3.6.1.5 | - | -
Boundary reactions, extracellular space, leaves the system: 2-Hydroxybutyrate; 4-Methylpentanal; 5-Methyltetrahydrofolate; D-Alanine; Adenosine Triphosphate; (R)-3-Hydroxybutyrate; Bilirubin; Choline; Carbon Monoxide; Creatine; Diglyceride; Dopamine; Dopamine 3-O-Sulfate; (S)-Glycerate; Guanosine; Glutathione Disulfide (Oxidized Glutathione); Hydrogen Peroxide; Histamine; Linoelaidic Acid (All Trans C18:2); 1-Acyl-Sn-Glycero-3-Phosphocholine; Superoxide; Phosphatidylcholine; R Total; R Total 2 Position; Sphingosine 1-Phosphate; 5,6,7,8-Tetrahydrofolate; Thymine; (24S)-7Alpha,24-Dihydroxycholesterol; 7Alpha,27-Dihydroxycholesterol; 4-Aminobutanal; Galactosylglycerol; 5-Phospho-Alpha-D-Ribose 1-Diphosphate; Spermine; L-Citrulline; Ursodeoxycholate; N-Acylsphingosine; Leucylleucine; 3-(4-Hydroxyphenyl)Pyruvate; 3-Methyl-2-Oxobutanoate; 3-Methyl-2-Oxopentanoate; 5-Oxoprolinate; S-Adenosyl-L-Homocysteine; 5-Amino-1-(5-Phospho-D-Ribosyl)Imidazole-4-Carboxamide; N-Carbamoyl-Beta-Alaninate; Choline Phosphate; Creatinine; Ethanolamine Phosphate; D-Glyceraldehyde; Guanidinoacetic Acid; Kynurenic Acid; L-2-Aminoadipate; Xanthylic Acid; Xanthosine; L-Arginosuccinic Acid; 3-Methyl-Thio-Propionate; 21-Hydroxypregnenolone; 2-Oxoadipate; 3-(4-Hydroxyphenyl)Lactate; 3-Hydroxy-2-Methylpropanoate; 3-Hydroxypropionate; 3-Ureidoisobutyrate; 4-Acetamidobutanoate; 2-Hydroxyadipic Acid; N-Acetylmethionine; L-Pipecolic Acid; N-Acetyl-L-Aspartate; Urocanate; 3-Methoxytyramine; D-Glycerate; Glycolate; Oxaloacetate; Phenylacetate; Phenyllactate; L-Prolinylglycine; 6,7-Dihydrobiopterin; 5,6,7,8-Tetrahydrobiopterin; Alanyl-Glycyl-Lysine; Glutamyl-Isoleucyl-Lysine; Glutamyl-Leucine; Glycyl-Histidyl-Lysine; Glycyl-Lysyl-Cysteine; Glycyl-Lysyl-Phenylalanine; Glycyl-Valyl-Histidine; Histidyl-Lysyl-Isoleucine; Histidyl-Methionyl-Glutamine; Isolecyl-Aspartate; Leucyl-Aspartyl-Lysine; Leucyl-Valine; Lysyl-Phenylalanyl-Isoleucine; Lysyl-Valyl-Phenylalanine; Phenylalanyl-Leucine; Phenylalanyl-Leucyl-Histidine; Phenylalanyl-Threonyl-Lysine; Tryptophanyl-Glycyl-Leucine; Valyl-Leucyl-Phenylalanine; Sphingomyelin; N-Acetyl-D-Galactosamine; Phosphocreatine; 3Alpha,7Alpha-Dihydroxy-5Beta-Cholestanate; 5Beta-Cholestane-3Alpha,7Alpha,26-Triol; 2-Oxobutanoate; D-Gluconate; Acetoacetate; 2-Oxoglutarate; L-Asparagine; Carbon Dioxide; Deoxyguanosine; Fumarate; Glycine Betaine; Glycylproline; Inosine; (S)-Malate; Ornithine; L-Proline; L-Serine; Succinate; Urea; L-Alanine; Formate; Acetate; Citrate; D-Fructose; Hypoxanthine; Uracil; Adenine; Acetaldehyde; Taurine; Keto-Phenylpyruvate; Lanosterol; N-Acetyl-Tyrosine; 2-Hydroxy-3-Methyl-Valerate; 2-Methyl-3-Hydroxy-Butyrate; 2-Methyl-3-Hydroxy-Valerate; 4-Hydroxy-Butyrate; (24S)-24-Hydroxycholesterol; Cholesterol Sulfate; N-Methylsalsolinol; (-)-Salsolinol; N(Tele)-Methylhistaminium; S-Adenosylmethioninamine; Quinonoid Dihydrobiopterin; Dopamine 4-O-Sulphate; Dopamine-4-O-Glucuronide; Dopamine-3-O-Glucuronide; 5-S-Cysteinyldopamine; 5-S-Glutathionyl-Dopamine; 6,7-Dihydroxy-1,2,3,4-Tetrahydroisoquinoline; 1,2-Dehydrosalsolinol; 3,4-Dihydroxyphenylethanol; Chenodeoxycholic acid-3glucuronide, CDCA-3G.
Boundary reactions, extracellular space, leaves the system: D-Glucose 1,6-Bisphosphate; Glycodeoxycholic Acid.
Boundary reactions, extracellular space, both ways: (S)-3-Aminoisobutyric Acid; Acetylcholine; Beta-Alanine; Cholate; Reduced Glutathione; Bicarbonate; Nitric Oxide; Octanoate (N-C8:0); Phosphatidylethanolamine; Phosphatidylserine; Sarcosine; Serotonin; Chenodeoxycholate; Deoxycholate; L-Kynurenine; Acetyl Isoleucine (Chemspider Id: 9964364); N-Acetylleucine; Adenosine; L-Aspartate; D-Galactose; L-Glutamate; Proton; Water; (S)-Lactate; Orthophosphate; Sulfate; Thymidine; L-Tyrosine; Ammonium; Folate; Glycerol; Putrescine; Propionate; Pyruvate; 4-Aminobutanoate; D-Glucosyl-N-Acylsphingosine; N-acetyl-L-alanine.
Boundary reactions, extracellular space, enters the system: Cholesterol; 4-Methyl-2-Oxopentanoate; N-Acetyl-L-Glutamate; L-Cysteinylglycine; L-Isoleucine; L-Leucine; L-Lysine; L-Methionine; Oxygen; L-Valine; Glycine; L-Cysteine; L-Histidine; L-Threonine; L-Glutamine; L-Phenylalanine; L-Arginine; Ethanolamine; L-Tryptophan; D-Glucose.
Boundary reactions, cytosol, leaves the system: Cardiolipin.